iRH830_sap.smbl (St659/SodalisFBAEvolution): Murein Recycling
Organism: an organism or community that the file does not name
8 reactions.
The model file names no subsystems; reactions are grouped by the subsystem or pathway that their identifiers have in BiGG, VMH, KEGG or MetaCyc, so a group may be only a fragment of its pathway.

reaction | equation | compartment | EC | gene rule | PMID
Anhydrous-N-Acetylmuramyl-tetrapeptide amidase | 1,6-anhydrous-N-Acetylmuramyl-tetrapeptide + H2O -> L-alanine-D-glutamate-meso-2,6-diaminoheptanedioate-D-alanine + 1,6-anhydrous-N-Acetylmuramate | cytosol | - | - | -
UDP-N-acetylmuramate:L-alanyl-gamma-D-glutamyl-meso-diaminopimelate-D-alanine ligase | L-alanine-D-glutamate-meso-2,6-diaminoheptanedioate-D-alanine + ATP C10H12N5O13P3 + UDP-N-acetylmuramate -> ADP C10H12N5O10P2 + H+ + Phosphate + UDP-N-acetylmuramoyl-L-alanyl-D-gamma-glutamyl-meso-2,6-diaminopimelate-D-alanine | cytosol | - | - | -
1,6-anhydrous-N-Acetylmuramate kinase | 1,6-anhydrous-N-Acetylmuramate + ATP C10H12N5O13P3 + H2O -> N-acetylmuramate 6-phosphate + ADP C10H12N5O10P2 + H+ | cytosol | - | - | -
L-alanyl-gamma-L-glutamate peptidase | L-alanine-L-glutamate + H2O -> L-Alanine + L-Glutamate | cytosol | 3.4.13.18 | - | -
Murein D,D-endopeptidase (murein4px4px4p) (periplasm) | H2O + Three disacharide linked murein units (tetrapeptide crosslinked tetrapeptide (A2pm->D-ala) & tetrapeptide corsslinked tetrapeptide (A2pm->D-ala)) (middle of chain) -> Three disacharide linked murein units (tetrapeptide crosslinked tetrapeptide (A2pm->D-ala), one uncrosslinked tetrapaptide) (middle of chain) | periplasm | - | - | -
Murein lytic transglycosylase (murein4px4p4p) (periplasm) | Three disacharide linked murein units (tetrapeptide crosslinked tetrapeptide (A2pm->D-ala), one uncrosslinked tetrapaptide) (middle of chain) -> N-Acetyl-D-glucosamine(anhydrous)N-Acetylmuramyl-tetrapeptide + Two disacharide linked murein units, tetrapeptide corsslinked tetrapeptide (A2pm->D-ala) (middle of chain) | periplasm | - | - | -
N-Acetyl-D-glucosamine(anhydrous)N-Acetylmuramyl-tetrapeptide amidase (periplasm) | N-Acetyl-D-glucosamine(anhydrous)N-Acetylmuramyl-tetrapeptide + H2O -> L-alanine-D-glutamate-meso-2,6-diaminoheptanedioate-D-alanine + N-Acetyl-D-glucosamine(anhydrous)N-Acetylmuramic acid | periplasm | - | - | -
GlcNAc-anhMurNAc transport in via proton symport (periplasm) | N-Acetyl-D-glucosamine(anhydrous)N-Acetylmuramic acid [periplasm] + H+ [periplasm] -> N-Acetyl-D-glucosamine(anhydrous)N-Acetylmuramic acid [cytosol] + H+ [cytosol] | several | - | - | -